beta-Alanine metabolism in Subdoligranulum variabile
Subsystem of 214851.71 (emmamglass/ProbioticsAndWomensHealth), a genome-scale metabolic model of Subdoligranulum variabile. It holds 3 reactions and 3 genes.
The model file names no subsystems; reactions are grouped by the subsystem or pathway that their identifiers have in BiGG, VMH, KEGG or MetaCyc, so a group may be only a fragment of its pathway.
Gene identifiers with a prefix, such as boz:DBV39_08730, appear to be sequence matches in KEGG and can belong to other species.

1. Propanoyl-Coa:(Acceptor) 2,3-Oxidoreductase (rxn32155_c), EC 1.3.99.3
   Acrylyl-CoA + FADH2 => Propionyl-CoA + FAD  (cytosol)
   Genes: boz:DBV39_08730

2. Malonyl-CoA Decarboxylase (rxn32740_c), EC 4.1.1.9
   H+ + Malonyl-CoA => CO2 + Acetyl-CoA  (cytosol)
   Genes: sme:SMa0151

3. 3-aminopropanal:NAD+ oxidoreductase (rxn31895_c), EC 1.2.1.-, 1.2.1.19, 1.2.1.3
   3-Aminopropanal + H2O + NAD <=> beta-Alanine + NADH + 2 H+  (cytosol)
   Genes: cct:CC1_31970

Genes: boz:DBV39_08730, sme:SMa0151, cct:CC1_31970